Carbohydrate Metabolism in Lactococcus lactis
Subsystem of lactis_Fisetin (AndrasHartmann/OptPipe), a genome-scale metabolic model of Lactococcus lactis. It holds 3 reactions and 3 genes.

1. 2 dehydro 3 deoxy phosphogluconate aldolase (EDA), EC 4.1.2.14, 4.1.2.55
   2 Dehydro 3 deoxy D gluconate 6 phosphate -> Glyceraldehyde 3 phosphate + Pyruvate  (cytoplasm)
   Genes: llmg_0864

2. D mannonate hydrolyase (MNNH), EC 4.2.1.8
   D_Mannonate -> 2 Dehydro 3 deoxy D gluconate + H2O  (cytoplasm)
   Genes: llmg_0859

3. dTDP 4 dehydrorhamnose reductase (TDPDRR), EC 1.1.1.133
   dTDP 6 deoxy L mannose + Nicotinamide adenine dinucleotide phosphate <-> dTDP 4 dehydro 6 deoxy L mannose + H + Nicotinamide adenine dinucleotide phosphate reduced  (cytoplasm)
   Genes: llmg_0210

Genes: llmg_0864, llmg_0859, llmg_0210